One subsystem of Brevundimonas-naejangsanensis (paromita98/RECONSTRUCTION-OF-GENOME-SCALE-METABOLIC-MODEL), a genome-scale metabolic model of Brevundimonas naejangsanensis: 3 reactions and 1 gene.

1. ATP:pantothenate 4'-phosphotransferase, EC 2.7.1.33
   ATP + Pantetheine -> H+ + ADP + Phosphopantetheine  (cytosol)
   Genes: NZ_CP032707_1_2886447_2885677
   KEGG R02971; MetaNetX MNXR95885

2. ATP:pantothenate 4'-phosphotransferase, EC 2.7.1.33
   ATP + N-Pantothenoylcysteine -> H+ + ADP + (R)-4'-Phosphopantothenoyl-L-cysteine  (cytosol)
   Genes: NZ_CP032707_1_2886447_2885677
   KEGG R04391; MetaNetX MNXR95866

3. ATP:pantothenate 4'-phosphotransferase, EC 2.7.1.33
   ATP + PAN -> H+ + ADP + 4-phosphopantothenate  (cytosol)
   Genes: NZ_CP032707_1_2886447_2885677
   KEGG R03018; MetaNetX MNXR103050

Subsystem: phosphopantothenate biosynthesis II